Biotin metabolism - Rhodococcus erythropolis BG43
KEGG pathway reb00780
Organism: Rhodococcus erythropolis BG43 (Prokaryotes > Bacteria > Actinomycetota > Rhodococcus)
Genes are placed on KEGG's reference pathway by orthology. The organism may not use every step.
Only part of this genome's gene assignments is listed here.
Class: Metabolism > Metabolism of cofactors and vitamins

Biotin (vitamin H or vitamin B7) is the essential cofactor of biotin-dependent carboxylases, such as pyruvate carboxylase and acetyl-CoA carboxylase. Mammals cannot synthesize biotin, while in bacteria, fungi, and plants it is synthesized from pimelate thioester through different pathways. In E. coli and many organisms, pimelate thioester is derived from malonyl-ACP. The pathway starts with the methylation to malonyl-ACP methyl ester, followed by the fatty acid chain elongation cycle to form pimeloyl-ACP methyl ester, which is then demethylated to form pimeloyl-ACP. Pimeloyl-ACP is converted to biotin through the final four steps in the biotin bicyclic ring assembly, which are conserved among biotin-producing organisms. In B. subtilis, biotin is derived from pimeloyl-ACP formed by oxidative cleavage of long-chain acyl-ACPs. Some bacteria synthesize biotin from pimeloyl-CoA derived from pimelate. Biotin is covalently attached to biotin-dependent carboxylase by biotin protein ligase, also known as holocarboxylase synthase in mammals, to form an active holocarboxylase. After degradation of the biotinylated carboxylase into biocytin, it is further degraded by biotinidase to release free biotin, which is recycled in holocarboxylase synthesis. Biotin is catabolized by beta-oxidation of the valeric acid side chain or oxidation of sulfur in the heterocyclic ring.

Biotin biosynthesis, pimeloyl-ACP/CoA => biotin (module M00123, complete in this genome)
1) Pimeloyl-[acyl-carrier protein] => 8-Amino-7-oxononanoate. Pimeloyl-[acyl-carrier protein] + L-Alanine <=> 8-Amino-7-oxononanoate + Acyl-carrier protein + CO2 (R10124, EC 2.3.1.47). Catalysed by 8-amino-7-oxononanoate synthase: XU06_05945, XU06_16250.
2) New starting compound: Pimeloyl-CoA => 8-Amino-7-oxononanoate. Pimeloyl-CoA + L-Alanine <=> 8-Amino-7-oxononanoate + CoA + CO2 (R03210, EC 2.3.1.47). Catalysed by 8-amino-7-oxononanoate synthase: XU06_05945, XU06_16250.
3) 8-Amino-7-oxononanoate => 7,8-Diaminononanoate. S-Adenosyl-L-methionine + 8-Amino-7-oxononanoate <=> S-Adenosyl-4-methylthio-2-oxobutanoate + 7,8-Diaminononanoate (R03231, EC 2.6.1.62). Catalysed by adenosylmethionine---8-amino-7-oxononanoate aminotransferase: XU06_16255.
4) 7,8-Diaminononanoate => Dethiobiotin. ATP + 7,8-Diaminononanoate + CO2 <=> ADP + Orthophosphate + Dethiobiotin (R03182, EC 6.3.3.3). Catalysed by dethiobiotin synthetase: XU06_16245.
5) Dethiobiotin => Biotin. Dethiobiotin + Sulfur donor + 2 S-Adenosyl-L-methionine + 2 e- + 2 H+ <=> Biotin + 2 L-Methionine + 2 5'-Deoxyadenosine (R01078, EC 2.8.1.6). Catalysed by biotin synthase: XU06_16170.

Further reactions
  3-Ketoglutaryl-[acp] methyl ester => 3-Hydroxyglutaryl-[acp] methyl ester. 3-Ketoglutaryl-[acp] methyl ester + NADPH + H+ <=> 3-Hydroxyglutaryl-[acp] methyl ester + NADP+ (R10116, EC 1.1.1.100). Catalysed by 3-oxoacyl-[acyl-carrier protein] reductase: XU06_04190, fabG (XU06_05320), fabG (XU06_17345), XU06_22660, XU06_23355, XU06_23645, XU06_23725, XU06_23735, XU06_23905, XU06_24440, XU06_25070, XU06_25215, XU06_26240, XU06_26415, XU06_27990, XU06_29545, XU06_29720, XU06_30295.
  3-Ketopimeloyl-[acp] methyl ester => 3-Hydroxypimeloyl-[acp] methyl ester. 3-Ketopimeloyl-[acp] methyl ester + NADPH + H+ <=> 3-Hydroxypimeloyl-[acp] methyl ester + NADP+ (R10120, EC 1.1.1.100). Catalysed by 3-oxoacyl-[acyl-carrier protein] reductase: XU06_04190, fabG, XU06_22660, XU06_23355, XU06_23645, XU06_23725, XU06_23735, XU06_23905, XU06_24440, XU06_25070, XU06_25215, XU06_26240, XU06_26415, XU06_27990, XU06_29545, XU06_29720, XU06_30295.
  8-Amino-7-(carboxyamino)nonanoate => Dethiobiotin. 8-Amino-7-(carboxyamino)nonanoate + ATP <=> Dethiobiotin + ADP + Orthophosphate (R12934, EC 6.3.3.3). Catalysed by dethiobiotin synthetase: XU06_16245.
  Biotin => Biotinyl-5'-AMP. ATP + Biotin <=> Diphosphate + Biotinyl-5'-AMP (R01074, EC 6.3.4.15). Catalysed by BirA family transcriptional regulator, biotin operon repressor / biotin---[acetyl-CoA-carboxylase] ligase: XU06_10405.
  Biotinyl-5'-AMP => Holo-[carboxylase]. Biotinyl-5'-AMP + Apo-[carboxylase] <=> AMP + Holo-[carboxylase] (R05145, EC 6.3.4.15). Catalysed by BirA family transcriptional regulator, biotin operon repressor / biotin---[acetyl-CoA-carboxylase] ligase: XU06_10405.

Modules complete in this genome
  Biotin biosynthesis, pimeloyl-ACP/CoA => biotin (M00123)
